One subsystem of BF_RA (itsamit/BovineGut), a genome-scale metabolic model of an organism or community that the file does not name: 43 reactions and 47 genes.
The model file names no subsystems; reactions are grouped by the subsystem or pathway that their identifiers have in BiGG, VMH, KEGG or MetaCyc, so a group may be only a fragment of its pathway.

reaction | equation | compartment | EC | gene rule | PMID
ATP:L-aspartate 4-phosphotransferase | ATP + L-Aspartate <-> 4-Phospho-L-aspartate + ADP | c0ra | 2.7.2.4 | fig|6666666.1104744.peg.3366 or fig|6666666.1104744.peg.2253 | -
L-Aspartate-4-semialdehyde:NADP+ oxidoreductase (phosphorylating) | NADPH + H+ + 4-Phospho-L-aspartate -> NADP + Phosphate + L-Aspartate4-semialdehyde | c0ra | 1.2.1.11 | fig|6666666.1104744.peg.2404 or fig|6666666.1104744.peg.2404 | -
L-Homoserine:NAD+ oxidoreductase | L-Homoserine + NAD <-> L-Aspartate4-semialdehyde + NADH + H+ | c0ra | 1.1.1.3 | fig|6666666.1104744.peg.3414 or fig|6666666.1104744.peg.3366 or fig|6666666.1104744.peg.3414 or fig|6666666.1104744.peg.3366 | -
L-Homoserine:NADP+ oxidoreductase | NADP + L-Homoserine <-> NADPH + H+ + L-Aspartate4-semialdehyde | c0ra | 1.1.1.3 | fig|6666666.1104744.peg.3366 or fig|6666666.1104744.peg.3414 or fig|6666666.1104744.peg.3414 or fig|6666666.1104744.peg.3366 | -
ATP:(R)-glycerate 3-phosphotransferase | Glycerate + ATP <-> 3-Phosphoglycerate + ADP + H+ | c0ra | 2.7.1.31 | fig|6666666.1104744.peg.797 or fig|6666666.1104744.peg.3453 | -
3-Phospho-D-glycerate:NAD+ 2-oxidoreductase | NAD + 3-Phosphoglycerate <-> 3-Phosphonooxypyruvate + NADH + H+ | c0ra | 1.1.1.95 | fig|6666666.1104744.peg.3312 or fig|6666666.1104744.peg.1113 | -
3-Phosphoserine:2-oxoglutarate aminotransferase | 2-Oxoglutarate + phosphoserine <-> L-Glutamate + 3-Phosphonooxypyruvate | c0ra | 2.6.1.52 | fig|6666666.1104744.peg.1111 | -
ATP:L-homoserine O-phosphotransferase | ATP + L-Homoserine <-> O-Phospho-L-homoserine + ADP + H+ | c0ra | 2.7.1.39 | fig|6666666.1104744.peg.1937 or fig|6666666.1104744.peg.265 | -
O phospho L homoserine phosphate lyase adding waterL threonine forming | H2O + O-Phospho-L-homoserine -> Phosphate + L-Threonine | c0ra | 4.2.3.1, 4.2.99.2 | fig|6666666.1104744.peg.4050 | -
L threonine ammonia lyase 2 oxobutanoate forming | L-Threonine -> 2-Oxobutyrate + NH3 | c0ra | 4.3.1.19 | fig|6666666.1104744.peg.3281 | -
L-Arginine:glycine amidinotransferase | Glycine + L-Arginine <-> Glycocyamine + Ornithine | c0ra | 2.1.4.1 | fig|6666666.1104744.peg.1749 | -
O phospho L serine phosphohydrolase | phosphoserine + H2O -> Phosphate + L-Serine | c0ra | 3.1.3.3 | fig|6666666.1104744.peg.1937 | -
5,10-Methylenetetrahydrofolate:glycine hydroxymethyltransferase | H2O + Glycine + 5-10-Methylenetetrahydrofolate <-> Tetrahydrofolate + L-Serine | c0ra | 2.1.2.1 | fig|6666666.1104744.peg.2215 | -
L serine hydro lyase adding hydrogen sulfide L cysteine forming | L-Serine + H+ + H2S <-> H2O + L-Cysteine | c0ra | 4.2.1.22 | fig|6666666.1104744.peg.2628 | -
L serine hydro lyase adding 1 C indol 3 ylglycerol 3 phosphate L tryptophan and glyceraldehyde 3 phosphate forming | L-Serine + Indoleglycerol phosphate -> H2O + L-Tryptophan + Glyceraldehyde3-phosphate | c0ra | 4.2.1.20 | (fig|6666666.1104744.peg.1862) and (fig|6666666.1104744.peg.1863) | -
L-serine hydro-lyase (adding homocysteine; L-cystathionine-forming) | L-Serine + Homocysteine <-> (2R)-2-azaniumyl-4-{[(2R)-2-azaniumyl-2-carboxylatoethyl]sulfanyl}butanoate | c0ra | 4.2.1.22 | - | -
S aminomethyldihydrolipoylprotein 6S tetrahydrofolate aminomethyltransferase ammonia forming | S-Aminomethyldihydrolipoylprotein + Tetrahydrofolate -> Dihydrolipolprotein + NH3 + 5-10-Methylenetetrahydrofolate | c0ra | 2.1.2.10 | fig|6666666.1104744.peg.285 | -
rxn12191 | Choline + NADP <-> Betaine aldehyde + NADPH + H+ | c0ra | 1.1.1.-, 1.1.1.1 | fig|6666666.1104744.peg.3437 or fig|6666666.1104744.peg.3371 or fig|6666666.1104744.peg.3680 | -
choline dehydrogenase | NAD + Choline <-> NADH + H+ + Betaine aldehyde | c0ra | 1.1.1.1 | fig|6666666.1104744.peg.3437 or fig|6666666.1104744.peg.3371 or fig|6666666.1104744.peg.3680 | -
L cystathionine cysteine lyase deaminating 2 oxobutanoate forming | H2O + Cystathionine -> NH3 + L-Cysteine + 2-Oxobutyrate | c0ra | 4.4.1.1 | fig|6666666.1104744.peg.2629 | -
Succinyl-CoA:glycine C-succinyl-transferase(decarboxylating) | Glycine + Succinyl-CoA -> 5-Aminolevulinate + CO2 + CoA | c0ra | 2.3.1.37 | - | -
ATP:L-aspartate 4-phosphotransferase | ATP + L-Aspartate <-> 4-Phospho-L-aspartate + ADP | c0bf | 2.7.2.4 | fig|6666666.1032887.peg.3869 | -
L-Aspartate-4-semialdehyde:NADP+ oxidoreductase (phosphorylating) | NADPH + H+ + 4-Phospho-L-aspartate -> NADP + Phosphate + L-Aspartate4-semialdehyde | c0bf | 1.2.1.11 | fig|6666666.1032887.peg.18 or fig|6666666.1032887.peg.18 | -
L-Homoserine:NAD+ oxidoreductase | L-Homoserine + NAD <-> L-Aspartate4-semialdehyde + NADH + H+ | c0bf | 1.1.1.3 | fig|6666666.1032887.peg.3868 or fig|6666666.1032887.peg.3868 | -
L-Homoserine:NADP+ oxidoreductase | NADP + L-Homoserine <-> NADPH + H+ + L-Aspartate4-semialdehyde | c0bf | 1.1.1.3 | fig|6666666.1032887.peg.3868 or fig|6666666.1032887.peg.3868 | -
ATP:(R)-glycerate 3-phosphotransferase | Glycerate + ATP <-> 3-Phosphoglycerate + ADP + H+ | c0bf | 2.7.1.31 | fig|6666666.1032887.peg.1300 or fig|6666666.1032887.peg.1490 | -
3-Phospho-D-glycerate:NAD+ 2-oxidoreductase | NAD + 3-Phosphoglycerate <-> 3-Phosphonooxypyruvate + NADH + H+ | c0bf | 1.1.1.95 | fig|6666666.1032887.peg.3593 or fig|6666666.1032887.peg.1304 or fig|6666666.1032887.peg.2760 or fig|6666666.1032887.peg.413 | -
3-Phosphoserine:2-oxoglutarate aminotransferase | 2-Oxoglutarate + phosphoserine <-> L-Glutamate + 3-Phosphonooxypyruvate | c0bf | 2.6.1.52 | fig|6666666.1032887.peg.412 | -
ATP:L-homoserine O-phosphotransferase | ATP + L-Homoserine <-> O-Phospho-L-homoserine + ADP + H+ | c0bf | 2.7.1.39 | fig|6666666.1032887.peg.3688 | -
O phospho L homoserine phosphate lyase adding waterL threonine forming | H2O + O-Phospho-L-homoserine -> Phosphate + L-Threonine | c0bf | 4.2.3.1, 4.2.99.2 | fig|6666666.1032887.peg.3761 | -
L threonine ammonia lyase 2 oxobutanoate forming | L-Threonine -> 2-Oxobutyrate + NH3 | c0bf | 4.3.1.19 | fig|6666666.1032887.peg.547 | -
L threonine acetaldehyde lyase glycine forming | L-Threonine <-> Glycine + Acetaldehyde | c0bf | 4.1.2.5 | fig|6666666.1032887.peg.569 | -
5,10-Methylenetetrahydrofolate:glycine hydroxymethyltransferase | H2O + Glycine + 5-10-Methylenetetrahydrofolate <-> Tetrahydrofolate + L-Serine | c0bf | 2.1.2.1 | fig|6666666.1032887.peg.2497 | -
L-serine ammonia-lyase | L-Serine -> NH3 + Pyruvate | c0bf | 4.2.1.13, 4.3.1.17, 4.3.1.19 | (fig|6666666.1032887.peg.734) and (fig|6666666.1032887.peg.735) | -
L serine hydro lyase adding hydrogen sulfide L cysteine forming | L-Serine + H+ + H2S <-> H2O + L-Cysteine | c0bf | 4.2.1.22 | fig|6666666.1032887.peg.730 | -
L serine hydro lyase adding 1 C indol 3 ylglycerol 3 phosphate L tryptophan and glyceraldehyde 3 phosphate forming | L-Serine + Indoleglycerol phosphate -> H2O + L-Tryptophan + Glyceraldehyde3-phosphate | c0bf | 4.2.1.20 | (fig|6666666.1032887.peg.3302) and (fig|6666666.1032887.peg.3301) | -
L-serine hydro-lyase (adding homocysteine; L-cystathionine-forming) | L-Serine + Homocysteine <-> H2O + (2R)-2-azaniumyl-4-{[(2R)-2-azaniumyl-2-carboxylatoethyl]sulfanyl}butanoate | c0bf | 4.2.1.22 | - | -
S aminomethyldihydrolipoylprotein 6S tetrahydrofolate aminomethyltransferase ammonia forming | S-Aminomethyldihydrolipoylprotein + Tetrahydrofolate -> Dihydrolipolprotein + NH3 + 5-10-Methylenetetrahydrofolate | c0bf | 2.1.2.10 | fig|6666666.1032887.peg.3157 | -
Succinyl-CoA:glycine C-succinyl-transferase(decarboxylating) | Glycine + Succinyl-CoA + H+ -> 5-Aminolevulinate + CO2 + CoA | c0bf | 2.3.1.37 | - | -
O phospho L serine phosphohydrolase | phosphoserine + H2O -> Phosphate + L-Serine | c0bf | 3.1.3.3 | fig|6666666.1032887.peg.3688 | -
rxn12191 | NADP + Choline <-> Betaine aldehyde + NADPH + H+ | c0bf | 1.1.1.-, 1.1.1.1 | fig|6666666.1032887.peg.578 or fig|6666666.1032887.peg.3597 | -
choline dehydrogenase | NAD + Choline <-> NADH + H+ + Betaine aldehyde | c0bf | 1.1.1.1 | fig|6666666.1032887.peg.578 or fig|6666666.1032887.peg.3597 | -
L cystathionine cysteine lyase deaminating 2 oxobutanoate forming | H2O + Cystathionine -> NH3 + L-Cysteine + 2-Oxobutyrate | c0bf | 4.4.1.1 | fig|6666666.1032887.peg.729 | -

Subsystem: Glycine, serine and threonine metabolism